One subsystem of Path2Models BMID000000142546, a genome-scale metabolic model of Rhodospirillum rubrum F11: 2 reactions and 2 genes.
The model assigns no subsystems; reactions are grouped by the KEGG pathway of their KEGG reaction, so a group may be only a fragment of its pathway. Arrows are two-way because the pipeline did not curate directions.

reaction | equation | compartment | EC | gene rule | PMID
1-hydroxymethylnaphthalene:NAD+ oxidoreductase | H(+) + NADH(2-) + 1-naphthaldehyde ⇌ (1-naphthyl)methanol + NAD(+) | intracellular | 1.1.1.1 | F11_04795 or F11_17450 | -
(2-naphthyl)methanol:NAD+ oxidoreductase | H(+) + NADH(2-) + 2-naphthaldehyde ⇌ (2-naphthyl)methanol + NAD(+) | intracellular | 1.1.1.1, 1.1.1.90 | F11_04795 or F11_17450 | -

Subsystem: Naphthalene degradation